One subsystem of AGORA2 Escherichia coli KTE102, a genome-scale metabolic model of Escherichia coli KTE102, version 2.01: 4 reactions and 6 genes.

- Adenine + 5-Phospho-alpha-D-ribose 1-diphosphate -> AMP + Diphosphate in the cytosol. Adenine Phosphoribosyltransferase (EC 2.4.2.7, 2.4.2.8), encoded by WP_000127356.1 or A1WO_RS14020.
- Guanine + 5-Phospho-alpha-D-ribose 1-diphosphate -> GMP + Diphosphate in the cytosol. Guanine Phosphoribosyltransferase (EC 2.4.2.22, 2.4.2.7, 2.4.2.8), encoded by A1WO_RS15360 or A1WO_RS14805.
- Hypoxanthine + 5-Phospho-alpha-D-ribose 1-diphosphate -> IMP + Diphosphate in the cytosol. Hypoxanthine Phosphoribosyltransferase (Hypoxanthine) (EC 2.4.2.8), encoded by A1WO_RS15360.
- 5-Phospho-alpha-D-ribose 1-diphosphate + uracil -> Diphosphate + UMP in the cytosol. uracil phosphoribosyltransferase (EC 2.4.2.9), encoded by (A1WO_RS03805 or WP_001295473.1) and unknown gene.

Genes: WP_000127356.1, A1WO_RS14020, A1WO_RS15360, A1WO_RS14805, A1WO_RS03805, WP_001295473.1

Subsystem: Nucleotide salvage pathway